Cardiolipin Biosynthesis CL(22:6(4Z,7Z,10Z,13Z,16Z,19Z)/18:0/22:6(4Z,7Z,10Z,13Z,16Z,19Z)/20:4(5Z,8Z,11Z,14Z)) (SMP0072598, PW073614)

Organism: Mus musculus
Category: Metabolic

Reactions and transport
1. NADH + Dihydroxyacetone phosphate + Hydrogen Ion => NAD + Glycerol 3-phosphate; catalysed by Glycerol-3-phosphate dehydrogenase [NAD(+)], cytoplasmic (Gpd1)
2. Docosahexaenoyl-CoA + Glycerol 3-phosphate => Coenzyme A + LPA(22:6(4Z,7Z,10Z,13Z,16Z,19Z)/0:0); catalysed by Glycerol-3-phosphate acyltransferase 1, mitochondrial (Gpam)
3. Stearoyl-CoA + LPA(22:6(4Z,7Z,10Z,13Z,16Z,19Z)/0:0) => Coenzyme A + PA(22:6(4Z,7Z,10Z,13Z,16Z,19Z)/18:0); catalysed by 1-acyl-sn-glycerol-3-phosphate acyltransferase epsilon (Agpat5)
4. Transport: PA(22:6(4Z,7Z,10Z,13Z,16Z,19Z)/18:0) [Mitochondrial Outer Membrane] => PA(22:6(4Z,7Z,10Z,13Z,16Z,19Z)/18:0) [Mitochondrial Inner Membrane]
5. Cytidine triphosphate + PA(22:6(4Z,7Z,10Z,13Z,16Z,19Z)/18:0) => Pyrophosphate + CDP-DG(22:6(4Z,7Z,10Z,13Z,16Z,19Z)/18:0); catalysed by Phosphatidate cytidylyltransferase 2 (Cds2); EC 2.7.7.41
6. Glycerol 3-phosphate + CDP-DG(22:6(4Z,7Z,10Z,13Z,16Z,19Z)/18:0) => Cytidine monophosphate + PGP(22:6(4Z,7Z,10Z,13Z,16Z,19Z)/18:0); catalysed by CDP-diacylglycerol--glycerol-3-phosphate 3-phosphatidyltransferase, mitochondrial (Pgs1); EC 2.7.8.5
7. Water + PGP(22:6(4Z,7Z,10Z,13Z,16Z,19Z)/18:0) => PG(22:6(4Z,7Z,10Z,13Z,16Z,19Z)/18:0) + Phosphate; catalysed by Phosphatidylglycerophosphatase and protein-tyrosine phosphatase 1 (Ptpmt1)
8. PG(22:6(4Z,7Z,10Z,13Z,16Z,19Z)/18:0) + CDP-DG(22:6(4Z,7Z,10Z,13Z,16Z,19Z)/20:4(5Z,8Z,11Z,14Z)) => Cytidine monophosphate + CL(22:6(4Z,7Z,10Z,13Z,16Z,19Z)/18:0/22:6(4Z,7Z,10Z,13Z,16Z,19Z)/20:4(5Z,8Z,11Z,14Z)); catalysed by Cardiolipin synthase (CMP-forming) (Crls1)

Linked pathways
Glycolysis via Dihydroxyacetone phosphate

Proteins
Glycerol-3-phosphate acyltransferase 1, mitochondrial (Gpam, Q61586); Phosphatidylglycerophosphatase and protein-tyrosine phosphatase 1 (Ptpmt1, Q66GT5); CDP-diacylglycerol--glycerol-3-phosphate 3-phosphatidyltransferase, mitochondrial (Pgs1, Q8BHF7); Phosphatidate cytidylyltransferase 2 (Cds2, Q99L43); 1-acyl-sn-glycerol-3-phosphate acyltransferase epsilon (Agpat5, Q9D1E8); Cardiolipin synthase (CMP-forming) (Crls1, Q80ZM8); Glycerol-3-phosphate dehydrogenase [NAD(+)], cytoplasmic (Gpd1, P13707)

Metabolites
CDP-DG(22:6(4Z,7Z,10Z,13Z,16Z,19Z)/18:0); CDP-DG(22:6(4Z,7Z,10Z,13Z,16Z,19Z)/20:4(5Z,8Z,11Z,14Z)); CL(22:6(4Z,7Z,10Z,13Z,16Z,19Z)/18:0/22:6(4Z,7Z,10Z,13Z,16Z,19Z)/20:4(5Z,8Z,11Z,14Z)); Coenzyme A; Cytidine monophosphate; Cytidine triphosphate; Dihydroxyacetone phosphate; Docosahexaenoyl-CoA; Glycerol 3-phosphate; Hydrogen Ion; LPA(22:6(4Z,7Z,10Z,13Z,16Z,19Z)/0:0); NAD; NADH; PA(22:6(4Z,7Z,10Z,13Z,16Z,19Z)/18:0); PG(22:6(4Z,7Z,10Z,13Z,16Z,19Z)/18:0); PGP(22:6(4Z,7Z,10Z,13Z,16Z,19Z)/18:0); Phosphate; Pyrophosphate; Stearoyl-CoA; Water

Description
Cardiolipin (CL) is an important component of the inner mitochondrial membrane where it constitutes about 20% of the total lipid composition. It is essential for the optimal function of numerous enzymes that are involved in mitochondrial energy metabolism (Wikipedia). Cardiolipin biosynthesis occurs mainly in the mitochondria, but there also exists an alternative synthesis route for CDP-diacylglycerol that takes place in the endoplasmic reticulum. This second route may supplement this pathway. All membrane-localized enzymes are coloured dark green in the image. First, dihydroxyacetone phosphate (or glycerone phosphate) from glycolysis is used by the cytosolic enzyme glycerol-3-phosphate dehydrogenase [NAD(+)] to synthesize sn-glycerol 3-phosphate. Second, the mitochondrial outer membrane enzyme glycerol-3-phosphate acyltransferase esterifies an acyl-group to the sn-1 position of sn-glycerol 3-phosphate to form 1-acyl-sn-glycerol 3-phosphate (lysophosphatidic acid or LPA). Third, the enzyme 1-acyl-sn-glycerol-3-phosphate acyltransferase converts LPA into phosphatidic acid (PA or 1,2-diacyl-sn-glycerol 3-phosphate) by esterifying an acyl-group to the sn-2 position of the glycerol backbone. PA is then transferred to the inner mitochondrial membrane to continue cardiolipin synthesis. Fourth, magnesium-dependent phosphatidate cytidylyltransferase catalyzes the conversion of PA into CDP-diacylglycerol. Fifth, CDP-diacylglycerol--glycerol-3-phosphate 3-phosphatidyltransferase synthesizes phosphatidylglycerophosphate (PGP). Sixth, phosphatidylglycerophosphatase and protein-tyrosine phosphatase dephosphorylates PGP to form phosphatidylglycerol (PG). Last, cardiolipin synthase catalyzes the synthesis of cardiolipin by transferring a phosphatidyl group from a second CDP-diacylglycerol to PG. It requires a divalent metal cation cofactor.